Fluorobenzoate degradation in Escherichia coli KTE10
Subsystem of AGORA2 Escherichia coli KTE10, a genome-scale metabolic model of Escherichia coli KTE10, version 2.01. It holds 3 reactions and 1 gene.

1. 3-fluorocyclohexadiene-cis,cis-1,2-diol-1-carboxylate:NAD+oxidoreductase (decarboxylating)
   3-Fluorocyclohexadiene-cis,cis-1,2-diol-1-carboxylate + NAD+ => 3-Fluorocatechol + CO2 + NADH  (cytosol)
   Genes: WP_000347657.1

2. 4-fluorocyclohexadiene-cis,cis-1,2-diol-1-carboxylate:NAD+oxidoreductase (decarboxylating)
   4-Fluorocyclohexadiene-cis,cis-1,2-diol-1-carboxylate + NAD+ <=> 4-Fluorocatechol + CO2 + NADH  (cytosol)
   Genes: WP_000347657.1

3. 5-Fluorocyclohexadiene-cis,cis-1,2-diol-1-carboxylate:NAD+oxidoreductase (decarboxylating)
   5-Fluorocyclohexadiene-cis,cis-1,2-diol-1-carboxylate + NAD+ <=> 4-Fluorocatechol + CO2 + NADH  (cytosol)
   Genes: WP_000347657.1